Pathway: Arginine biosynthesis - Bifidobacterium breve DSM 20213 = JCM 1192
KEGG pathway bbrd00220
Organism: Bifidobacterium breve DSM 20213 = JCM 1192 (Prokaryotes > Bacteria > Actinomycetota > Bifidobacterium)
Projected from a reference pathway through KEGG orthologs, so not all of it need apply to this organism.
Class: Metabolism > Amino acid metabolism

## Ornithine biosynthesis, glutamate => ornithine (module M00028, complete in this genome)
1. L-Glutamate => N-Acetyl-L-glutamate. Acetyl-CoA + L-Glutamate <=> CoA + N-Acetyl-L-glutamate (R00259, EC 2.3.1.1). Catalysed by glutamate N-acetyltransferase / amino-acid N-acetyltransferase: BBBR_0631.
2. N-Acetyl-L-glutamate => N-Acetyl-L-glutamate 5-phosphate. ATP + N-Acetyl-L-glutamate <=> ADP + N-Acetyl-L-glutamate 5-phosphate (R02649, EC 2.7.2.8). Catalysed by acetylglutamate kinase: BBBR_0632.
3. N-Acetyl-L-glutamate 5-phosphate => N-Acetyl-L-glutamate 5-semialdehyde. N-Acetyl-L-glutamate 5-semialdehyde + Orthophosphate + NADP+ <=> N-Acetyl-L-glutamate 5-phosphate + NADPH + H+ (R03443, EC 1.2.1.38). Catalysed by N-acetyl-gamma-glutamyl-phosphate reductase: BBBR_0630.
4. N-Acetyl-L-glutamate 5-semialdehyde => N-Acetylornithine. N-Acetylornithine + 2-Oxoglutarate <=> N-Acetyl-L-glutamate 5-semialdehyde + L-Glutamate (R02283, EC 2.6.1.11). Catalysed by acetylornithine/N-succinyldiaminopimelate aminotransferase: BBBR_0633.
5. N-Acetylornithine <=> L-Ornithine. N-Acetylornithine + L-Glutamate <=> L-Ornithine + N-Acetyl-L-glutamate (R02282, EC 2.3.1.35). Catalysed by glutamate N-acetyltransferase / amino-acid N-acetyltransferase: BBBR_0631.

## Arginine biosynthesis, ornithine => arginine (module M00844, complete in this genome)
1. Carbamoyl phosphate + L-Ornithine => L-Citrulline. Carbamoyl phosphate + L-Ornithine <=> Orthophosphate + L-Citrulline (R01398, EC 2.1.3.3). Catalysed by ornithine carbamoyltransferase: BBBR_0634.
2. L-Citrulline + L-Aspartate => N-(L-Arginino)succinate. ATP + L-Citrulline + L-Aspartate <=> AMP + Diphosphate + N-(L-Arginino)succinate (R01954, EC 6.3.4.5). Catalysed by argininosuccinate synthase: BBBR_0636.
3. N-(L-Arginino)succinate => L-Arginine + Fumarate. N-(L-Arginino)succinate <=> Fumarate + L-Arginine (R01086, EC 4.3.2.1). Catalysed by argininosuccinate lyase: BBBR_0641.

## Ornithine-ammonia cycle (module M00978, partly present)
1. Ammonia => L-Glutamine. ATP + L-Glutamate + Ammonia <=> ADP + Orthophosphate + L-Glutamine (R00253, EC 6.3.1.2). Catalysed by glutamine synthetase: BBBR_0618, BBBR_1339.
2. L-Glutamine => Carbamoyl phosphate. 2 ATP + L-Glutamine + HCO3- + H2O <=> 2 ADP + Orthophosphate + L-Glutamate + Carbamoyl phosphate (R00575, EC 6.3.5.5). Catalysed by carbamoyl-phosphate synthase large subunit: BBBR_0579; carbamoyl-phosphate synthase small subunit: BBBR_0578.
3. Carbamoyl phosphate => L-Citrulline. Reaction R01398 (BBBR_0634), as in step 1 of module M00844.
4. L-Citrulline => N-(L-Arginino)succinate. Reaction R01954 (BBBR_0636), as in step 2 of module M00844.
5. N-(L-Arginino)succinate => L-Arginine. Reaction R01086 (BBBR_0641), as in step 3 of module M00844.
6. L-Arginine => CO2 + Ammonia. Reaction R13308. No gene is listed for this step.

## Further reactions
  L-Glutamate <=> Ammonia. L-Glutamate + NADP+ + H2O <=> 2-Oxoglutarate + Ammonia + NADPH + H+ (R00248, EC 1.4.1.4). Catalysed by glutamate dehydrogenase (NADP+): BBBR_0013.
  L-Glutamine => Ammonia. L-Glutamine + H2O <=> L-Glutamate + Ammonia (R00256, EC 6.3.5.5). Catalysed by carbamoyl-phosphate synthase large subunit: BBBR_0579; carbamoyl-phosphate synthase small subunit: BBBR_0578.
  2-Oxoglutarate => L-Glutamate. L-Alanine + 2-Oxoglutarate <=> Pyruvate + L-Glutamate (R00258, EC 2.6.1.2). Catalysed by alanine-synthesizing transaminase: BBBR_0949.
  2-Oxoglutarate => L-Glutamate. L-Aspartate + 2-Oxoglutarate <=> Oxaloacetate + L-Glutamate (R00355, EC 2.6.1.1). Catalysed by aspartate aminotransferase: BBBR_1732; aspartate aminotransferase: BBBR_0938.

## Modules complete in this genome
  Ornithine biosynthesis, glutamate => ornithine (M00028)
  Arginine biosynthesis, ornithine => arginine (M00844)
